KBase model GCF_000005825.2, a genome-scale metabolic model of Alkalihalophilus pseudofirmus OF4: subsystems with one or two reactions
The model file names no subsystems; reactions are grouped by the subsystem or pathway that their identifiers have in BiGG, VMH, KEGG or MetaCyc, so a group may be only a fragment of its pathway.

Benzoate degradation
1. (S)-3-Hydroxybutanoyl-CoA:NADP+ oxidoreductase, EC 1.1.1.157
   NADP + (S)-3-Hydroxybutyryl-CoA <=> NADPH + H+ + Acetoacetyl-CoA  (cytosol)
   Genes: BPOF4_RS05665 and BPOF4_RS18315
2. 4-oxalocrotonate tautomerase, EC 5.3.2.-, 5.3.2.6
   2-Hydroxymuconate => 4-Oxalocrotonate  (cytosol)
   Genes: BPOF4_RS18425 and BPOF4_RS04770

S-adenosyl-L-methionine cycle I
1. S-ribosylhomocysteine lyase, EC 4.4.1.21
   S-Ribosylhomocysteine => Homocysteine + 4-5-dihydroxy-2-3-pentanedione  (cytosol)
   Genes: BPOF4_RS16085

glycerol-3-phosphate to cytochrome bo oxidase electron transfer
1. sn-glycerol 3-phosphate:ubiquinone-8 oxidoreductase, EC 1.1.5.3, 1.1.99.5
   Glycerol-3-phosphate + Ubiquinone-8 => Glycerone-phosphate + Ubiquinol-8  (cytosol)
   Genes: BPOF4_RS16595 and BPOF4_RS03395
2. anaerobic glycerol-3-phosphate dehydrogenase, EC 1.1.5.3, 1.1.99.5
   Glycerol-3-phosphate + 2-Demethylmenaquinone 8 => Glycerone-phosphate + 2-Demethylmenaquinol 8  (cytosol)
   Genes: BPOF4_RS16595 and BPOF4_RS03395

(aminomethyl)phosphonate degradation
1. diphosphate phosphohydrolase, EC 3.6.1.1
   H2O + PPi => 2 Phosphate + H+  (cytosol)
   Genes: BPOF4_RS16785 or BPOF4_RS05230

Cysteine Metabolism
1. O3-acetyl-L-serine:thiosulfate 2-amino-2-carboxyethyltransferase (reducing, L-cysteine-forming), EC 2.5.1.47, 2.5.1.49
   H2S2O3 + O-Acetyl-L-serine + trdrd => Acetate + H+ + Sulfite + L-Cysteine + trdox  (cytosol)
   Genes: BPOF4_RS15520 and BPOF4_RS19385 and BPOF4_RS00415

Taurine and hypotaurine metabolism
1. ATP:acetate phosphotransferase, EC 2.7.2.1, 2.7.2.15
   ATP + Acetate <=> ADP + Acetylphosphate  (cytosol)
   Genes: BPOF4_RS15000
2. acetyl-CoA:phosphate acetyltransferase, EC 2.3.1.8
   Phosphate + Acetyl-CoA <=> CoA + Acetylphosphate  (cytosol)
   Genes: BPOF4_RS18460

Amino acids and related molecules
1. D-O-Phosphoserine phosphohydrolase, EC 3.1.3.3
   H2O + D-O-Phosphoserine => Phosphate + D-Serine  (cytosol)
   Genes: BPOF4_RS01345

Inositol phosphate metabolism
1. 1D-myo-Inositol 1-phosphate phosphohydrolase, EC 3.1.3.25
   H2O + Inositol 1-phosphate => Phosphate + L-Inositol  (cytosol)
   Genes: BPOF4_RS12495
2. 1D-myo-Inositol 4-phosphate phosphohydrolase, EC 3.1.3.25
   H2O + Inositol 4-phosphate => Phosphate + L-Inositol  (cytosol)
   Genes: BPOF4_RS12495

Purine and Pyrimidine Biosynthesis
1. dihydroorotic acid (menaquinone-8), EC 1.3.3.1
   S-Dihydroorotate + Menaquinone 8 => Orotate + Menaquinol 8  (cytosol)
   Genes: BPOF4_RS12050 and BPOF4_RS12045

Naphthalene degradation
1. rxn04712, EC 4.1.99.-
   Fumarate + 2-Methylnaphthalene => Naphthyl-2-methyl-succinic acid  (cytosol)
   Genes: BPOF4_RS13125
2. rxn04713, EC 2.8.3.-
   Succinyl-CoA + Naphthyl-2-methyl-succinic acid <=> Succinate + Naphthyl-2-methyl-succinyl-CoA  (cytosol)
   Genes: BPOF4_RS10430 and BPOF4_RS10425

poly(ribitol phosphate) wall teichoic acid biosynthesis I (B. subtilis)
1. UDP-N-acetyl-D-mannosamine:N-acetyl-beta-D-glucosaminyldiphosphoundecaprenol beta-1,4-N-acetylmannosaminyltransferase, EC 2.4.1.187
   UDP-N-acetyl-D-mannosamine + Undecaprenyl diphospho N-acetyl-glucosamine <=> UDP + N-Acetyl-beta-D-mannosaminyl-1,4-N-acetyl-D- glucosaminyldiphosphoundecaprenol  (cytosol)
   Genes: BPOF4_RS17165

Cyanoamino acid metabolism
1. (5-Glutamyl)-peptide:amino-acid 5-glutamyltransferase, EC 2.3.2.2
   L-Glutamate + L-3-Cyanoalanine <=> H2O + gamma-Glutamyl-beta-cyanoalanine  (cytosol)
   Genes: BPOF4_RS21280 and BPOF4_RS02730 and BPOF4_RS17920

glycerol degradation I
1. glycerol transport in/out via diffusion reversible
   Glycerol [cytosol] <=> Glycerol [extracellular space]
   Genes: BPOF4_RS02500

Teichoic acid biosynthesis
1. trans-hexaprenyltranstransferase, EC 2.5.1.-, 2.5.1.30
   Isopentenyldiphosphate + all-trans-Hexaprenyl diphosphate => PPi + H+ + all-trans-Heptaprenyl diphosphate  (cytosol)
   Genes: BPOF4_RS07465 and BPOF4_RS07490

superpathway of phospholipid biosynthesis I (bacteria)
1. acyl-CoA:sn-glycerol-3-phosphate 1-O-acyltransferase, EC 2.3.1.15
   Glycerol-3-phosphate + strcoa => CoA + 1-octadecanoyl-sn-glycerol 3-phosphate  (cytosol)
   Genes: BPOF4_RS07430 and BPOF4_RS11890

Carbon fixation in photosynthetic organisms
1. Sedoheptulose 1,7-bisphosphate D-glyceraldehyde-3-phosphate-lyase, EC 4.1.2.-, 4.1.2.13
   Sedoheptulose 1,7-bisphosphate <=> Glycerone-phosphate + D-Erythrose4-phosphate  (cytosol)
   Genes: BPOF4_RS18270
2. D-Fructose 6-phosphate:D-glyceraldehyde-3-phosphate glycolaldehyde transferase, EC 2.2.1.1
   D-fructose-6-phosphate + Glyceraldehyde3-phosphate <=> D-Xylulose5-phosphate + D-Erythrose4-phosphate  (cytosol)
   Genes: BPOF4_RS11200

Peptidoglycan Metabolism
1. Undecaprenyl-diphospho-N-acetylmuramoyl-(N-acetylglucosamine)-, EC 6.3.1.2
   ATP + NH3 + Undecaprenyl-diphospho-N-acetylmuramoyl-(N-acetylglucosamine)-L-alanyl-D-glutamyl-L-lysyl-D-alanyl-D-alanine => ADP + Phosphate + H+ + Undecaprenyl-diphospho-N-acetylmuramoyl-(N-acetylglucosamine)-L-alanyl-D-glutaminyl-L-lysyl-D-alanyl-D-alanine  (cytosol)
   Genes: BPOF4_RS18620 and BPOF4_RS11240

Aminobenzoate degradation
1. Acylamide aminohydrolase, EC 3.5.1.4
   H2O + Benzamide => NH3 + Benzoate  (cytosol)
   Genes: BPOF4_RS04360
2. 4-Nitrophenyl phosphate phosphohydrolase, EC 3.1.3.1, 3.1.3.2, 3.1.3.41
   H2O + 4-Nitrophenyl phosphate => Phosphate + PNP  (cytosol)
   Genes: BPOF4_RS05250

Galactose metabolism
1. ATP:D-tagatose-6-phosphate 1-phosphotransferase, EC 2.7.1.11, 2.7.1.144, 2.7.1.56
   ATP + D-Tagatose 6-phosphate <=> ADP + H+ + D-Tagatose 1,6-biphosphate  (cytosol)
   Genes: BPOF4_RS02570 or BPOF4_RS14890
2. sucrose glucohydrolase, EC 3.2.1.10, 3.2.1.20, 3.2.1.48
   H2O + Sucrose => D-Glucose + D-Fructose  (cytosol)
   Genes: BPOF4_RS16080 and BPOF4_RS13870

Lipoic acid metabolism
1. ATP:lipoate adenylyltransferase, EC 2.7.7.63
   ATP + Lipoate <=> PPi + Lipoyl-AMP  (cytosol)
   Genes: BPOF4_RS05035

superoxide radicals degradation
1. Superoxide:superoxide oxidoreductase, EC 1.15.1.1
   2 H+ + 2 O2- => O2 + H2O2  (cytosol)
   Genes: BPOF4_RS06020 or BPOF4_RS07050

superpathway of chorismate metabolism
1. GTP 7,8-8,9-dihydrolase, EC 3.5.4.16
   H2O + GTP => Formate + H+ + 7,8-Dihydroneopterin 3'-triphosphate  (cytosol)
   Genes: BPOF4_RS06540
2. 1,4-dihydroxy-2-naphthoate octaprenyltransferase, EC 2.5.1.74
   1-4-Dihydroxy-2-naphthoate + Farnesylfarnesylgeraniol => CO2 + PPi + 2-Demethylmenaquinol 8  (cytosol)

choline-O-sulfate degradation
1. Choline sulfate sulfohydrolase, EC 3.1.6.6
   H2O + Choline sulfate => Sulfate + H+ + Choline  (cytosol)
   Genes: BPOF4_RS02240

TCA cycle VII (acetate-producers)
1. FAD-dependent malate dehydrogenase, EC 1.1.5.4, 1.1.99.16
   L-Malate + Ubiquinone-8 => Oxaloacetate + Ubiquinol-8  (cytosol)
   Genes: BPOF4_RS18975

Tyrosine metabolism
1. 3,4-Dihydroxyphenylacetate:oxygen 2,3-oxidoreductase (decyclizing), EC 1.13.11.15
   O2 + Homoprotocatechuate => H+ + 5-Carboxymethyl-2-hydroxymuconic semialdehyde  (cytosol)
   Genes: BPOF4_RS04775
2. 5-carboxymethyl-2-hydroxymuconic-semialdehyde:NAD+ oxidoreductase, EC 1.1.1.312, 1.2.1.45, 1.2.1.60
   H2O + NAD + 5-Carboxymethyl-2-hydroxymuconic semialdehyde => NADH + 2 H+ + 5-Carboxymethyl-2-hydroxymuconate  (cytosol)
   Genes: BPOF4_RS04745

Streptomycin biosynthesis
1. 1D-myo-Inositol 3-phosphate phosphohydrolase, EC 3.1.3.25
   H2O + Inositol 3-phosphate => Phosphate + L-Inositol  (cytosol)
   Genes: BPOF4_RS12495
2. ATP:D-glucose 6-phosphotransferase, EC 2.7.1.1, 2.7.1.2
   ATP + D-Glucose <=> ADP + H+ + D-glucose-6-phosphate  (cytosol)
   Genes: BPOF4_RS06135

rubber biosynthesis
1. Farnesyl diphosphate:Isopentenyl diphosphate farnesyl cistransferase, EC 2.5.1.-
   Isopentenyldiphosphate + Farnesyldiphosphate => PPi + H+ + trans,trans,cis-Geranylgeranyl diphosphate  (cytosol)
   Genes: BPOF4_RS11555

Alanine and Aspartate Metabolism
1. D-Amino acid dehydrogenase, EC 1.4.99.1
   H2O + FAD + H+ + D-Alanine <=> NH3 + Pyruvate + FADH2  (cytosol)
   Genes: BPOF4_RS00995

formaldehyde oxidation II (glutathione-dependent)
1. S-(hydroxymethyl)glutathione:NADP+ oxidoreductase, EC 1.1.1.284
   NADP + S-(Hydroxymethyl)glutathione <=> NADPH + H+ + S-Formylglutathione  (cytosol)
   Genes: BPOF4_RS16590

Glutathione metabolism
1. glutathione gamma-glutamylaminopeptidase, EC 2.3.2.2, 3.4.19.13
   H2O + GSH <=> L-Glutamate + Cys-Gly  (cytosol)
   Genes: BPOF4_RS21280 and BPOF4_RS02730 and BPOF4_RS17920
2. L-cysteinylglycine dipeptidase, EC 3.4.11.1, 3.4.11.2, 3.4.11.23
   H2O + Cys-Gly <=> Glycine + L-Cysteine  (cytosol)
   Genes: BPOF4_RS00745 or BPOF4_RS16185 or BPOF4_RS13095 or BPOF4_RS03470

heterolactic fermentation
1. rxn11040, EC 1.1.1.343, 1.1.1.44
   NAD + 6-Phospho-D-gluconate <=> NADH + CO2 + D-Ribulose5-phosphate  (cytosol)
   Genes: BPOF4_RS12660

ATP biosynthesis
1. F(1)-ATPase, EC 3.6.3.14, 7.1.2.2
   ADP [cytosol] + Phosphate [cytosol] + 4 H+ [extracellular space] <=> H2O [cytosol] + ATP [cytosol] + 3 H+ [cytosol]
   Genes: BPOF4_RS18115 and BPOF4_RS18125 and BPOF4_RS18120 and BPOF4_RS18105 and BPOF4_RS18145 and BPOF4_RS18110

adenosylcobalamin biosynthesis II (aerobic)
1. S-adenosyl-L-methionine:uroporphyrinogen-III C-methyltransferase, EC 2.1.1.107
   S-Adenosyl-L-methionine + UroporphyrinogenIII <=> S-Adenosyl-homocysteine + H+ + Precorrin 1  (cytosol)
   Genes: BPOF4_RS14440 and BPOF4_RS06525
2. S-adenosyl-L-methionine:precorrin-1 C-methyltransferase, EC 2.1.1.107
   S-Adenosyl-L-methionine + Precorrin 1 <=> S-Adenosyl-homocysteine + Precorrin 2  (cytosol)
   Genes: BPOF4_RS14440 and BPOF4_RS06525

aerobic respiration I (cytochrome c)
1. dihydronicotinamide adenine dinucleotide-coenzyme Q reductase, EC 1.6.5.2, 1.6.5.3, 1.6.5.9
   NADH + H+ + Ubiquinone-8 => NAD + Ubiquinol-8  (cytosol)
   Genes: BPOF4_RS16230 and BPOF4_RS18225 and BPOF4_RS12765 and BPOF4_RS16275
2. fumarate reductase complex (i.e. FRD, involved in anaerobic respiration, repressed in aerobic respiration), EC 1.3.5.1, 1.3.99.1
   Succinate + Ubiquinone-8 <=> Fumarate + Ubiquinol-8  (cytosol)
   Genes: BPOF4_RS14620 or BPOF4_RS14625 or (BPOF4_RS14615 and BPOF4_RS14620)

ophiobolin F biosynthesis
1. geranylgeranyl-diphosphate:isopentenyl-diphosphate transtransferase, EC 2.5.1.81
   Isopentenyldiphosphate + Geranylgeranyl diphosphate => PPi + H+ + pendp  (cytosol)
   Genes: BPOF4_RS07490 or BPOF4_RS07465

Synthesis and degradation of ketone bodies
1. (R)-3-Hydroxybutanoate:NAD+ oxidoreductase, EC 1.1.1.30
   NAD + (R)-3-Hydroxybutanoate <=> NADH + H+ + Acetoacetate  (cytosol)
   Genes: BPOF4_RS04680
2. (S)-3-hydroxy-3-methylglutaryl-CoA acetoacetate-lyase (acetyl-CoA-forming), EC 4.1.3.4
   HMG-CoA <=> Acetyl-CoA + Acetoacetate  (cytosol)
   Genes: BPOF4_RS03495

enterobacterial common antigen biosynthesis
1. UDP-N-acetyl-D-glucosamine:undecaprenyl-phosphate N-acetyl-D-glucosamine phosphotransferase, EC 2.7.8.33
   UDP-N-acetylglucosamine + Undecaprenylphosphate <=> UMP + Undecaprenyl diphospho N-acetyl-glucosamine  (cytosol)
   Genes: BPOF4_RS17145

Quinone Biosynthesis
1. PPTT, EC 2.5.1.-, 2.5.1.33
   Isopentenyldiphosphate + pendp => PPi + H+ + all-trans-Hexaprenyl diphosphate  (cytosol)
   Genes: BPOF4_RS07490 or BPOF4_RS07465

Selenocompound metabolism
1. ATP:selenide, water phosphotransferase, EC 2.7.9.3
   H2O + ATP + Selenide <=> Phosphate + AMP + 2 H+ + Selenophosphate  (cytosol)
   Genes: BPOF4_RS11090

long-chain fatty acid activation
1. acyl-coenzyme A ligase, EC 6.2.1.3
   ATP + CoA + ocdca => PPi + AMP + H+ + strcoa  (cytosol)
   Genes: BPOF4_RS03685 and BPOF4_RS14675 and BPOF4_RS14680 and BPOF4_RS03480 and BPOF4_RS05640 and BPOF4_RS09760 and BPOF4_RS05540 and BPOF4_RS15420 and BPOF4_RS09550
2. acyl-coenzyme A ligase, EC 6.2.1.3
   ATP + CoA + Myristic acid => PPi + AMP + H+ + Myristoyl-CoA  (cytosol)
   Genes: BPOF4_RS03685 and BPOF4_RS14675 and BPOF4_RS14680 and BPOF4_RS03480 and BPOF4_RS05640 and BPOF4_RS09550 and BPOF4_RS09760 and BPOF4_RS15420 and BPOF4_RS05540

Methionine and cysteine metabolism
1. O-Succinyl-L-homoserine succinate-lyase (adding cysteine), EC 2.5.1.48
   Succinate + H+ + Cystathionine <=> L-Cysteine + O-Succinyl-L-homoserine  (cytosol)
   Genes: BPOF4_RS07905 and BPOF4_RS07370

Valine, leucine, and isoleucine metabolism
1. 3-Hydroxy-2-methylpropanoate:NAD+ oxidoreductase, EC 1.1.1.31
   NAD + 3-Hydroxyisobutyrate <=> NADH + H+ + 3-Oxo-2-methylpropanoate  (cytosol)
   Genes: BPOF4_RS05665 and BPOF4_RS10340 and BPOF4_RS16515

Central Metabolism
1. 2-oxoglutarate synthase (rev), EC 1.2.7.3
   CO2 + H+ + Succinyl-CoA + Reducedferredoxin <=> CoA + 2-Oxoglutarate + Oxidizedferredoxin  (cytosol)
   Genes: BPOF4_RS11315 or BPOF4_RS11310

Carbon fixation pathways in prokaryotes
1. Succinate:(acceptor) oxidoreductase, EC 1.3.99.1
   Fumarate + FADH2 => FAD + Succinate + H+  (cytosol)
   Genes: BPOF4_RS14620 and BPOF4_RS14625 and BPOF4_RS14615

superpathway of cytosolic glycolysis (plants), pyruvate dehydrogenase and TCA cycle
1. 2-Oxoglutarate dehydrogenase complex, EC 1.2.1.M9, 1.2.4.2, 1.8.1.4
   NAD + CoA + 2-Oxoglutarate <=> NADH + CO2 + Succinyl-CoA  (cytosol)
   Genes: BPOF4_RS10735 or BPOF4_RS10730

Channel-type facilitator
1. potassium transport out via proton antiport, EC 2.A.37.-.-
   H+ [extracellular space] + K+ [cytosol] <=> H+ [cytosol] + K+ [extracellular space]
   Genes: BPOF4_RS12605 and BPOF4_RS18340

Styrene degradation
1. AMID5, EC 3.5.1.4
   H2O + Acrylamide => NH3 + Acrylate  (cytosol)
   Genes: BPOF4_RS04360

Carbohydrates and related molecules
1. (R,R)-tartrate carboxy-lyase (D-glycerate-forming), EC 4.1.1.73
   H+ + Tartrate => CO2 + Glycerate  (cytosol)
   Genes: BPOF4_RS03310

Biosynthesis of siderophore group nonribosomal peptides
1. isochorismate pyruvate-lyase (salicylate-forming), EC 4.2.99.21
   Isochorismate => Pyruvate + SALC  (cytosol)
   Genes: BPOF4_RS13125

Nucleotide Metabolism
1. adenylate kinase (Inorganic triphosphate)
   AMP + Triphosphate <=> ADP + PPi  (cytosol)
   Genes: BPOF4_RS00740

arsenic detoxification (mammals)
1. arsenite transporter via uniport
   Arsenite [cytosol] <=> Arsenite [extracellular space]
   Genes: BPOF4_RS14195 and BPOF4_RS03870

superpathway of histidine, purine, and pyrimidine biosynthesis
1. (S)-dihydroorotate:quinone oxidoreductase, EC 1.3.3.1, 1.3.5.2
   S-Dihydroorotate + Ubiquinone-8 => Orotate + Ubiquinol-8  (cytosol)
   Genes: BPOF4_RS12050 and BPOF4_RS12045

Transport, Outer Membrane Porin
1. Potassium uptake, EC 1.A.1.-.-
   K+ [extracellular space] <=> K+ [cytosol]
   Genes: BPOF4_RS12695 and BPOF4_RS12615

sedoheptulose bisphosphate bypass
1. ATP:Sedoheptulose 7-phosphate 1-phosphotransferase, EC 2.7.1.11
   ATP + Sedoheptulose7-phosphate <=> ADP + H+ + Sedoheptulose 1,7-bisphosphate  (cytosol)
   Genes: BPOF4_RS14890

superpathway of purine nucleotides de novo biosynthesis II
1. glycinamide ribonucleotide transformylase, EC 2.1.2.-
   ATP + Formate + GAR => ADP + Phosphate + H+ + N-Formyl-GAR  (cytosol)
   Genes: BPOF4_RS10230

Fatty acid activation
1. fatty-acid--CoA ligase (octadecenoate)
   ATP + CoA + octadecenoate => PPi + AMP + Octadecenoyl-CoA  (cytosol)
   Genes: BPOF4_RS03685 and BPOF4_RS14675 and BPOF4_RS14680 and BPOF4_RS03480 and BPOF4_RS05640 and BPOF4_RS09760 and BPOF4_RS05540 and BPOF4_RS15420 and BPOF4_RS09550

Fatty acid synthesis
1. b-ketoacyl synthetase (n-C18:1)
   15 NADPH + Acetyl-CoA + 22 H+ + 8 Malonyl-CoA => 7 H2O + 15 NADP + 9 CoA + 8 CO2 + octadecenoate  (cytosol)

L-lysine biosynthesis I
1. L-Aspartate-4-semialdehyde hydro-lyase (adding pyruvate and cyclizing), EC 4.2.1.52
   Pyruvate + L-Aspartate4-semialdehyde => 2 H2O + H+ + Dihydrodipicolinate  (cytosol)

trehalose biosynthesis I
1. UDPglucose:D-glucose-6-phosphate 1-alpha-D-glucosyltransferase, EC 2.4.1.15
   UDP + Trehalose 6-phosphate => UDP-glucose + D-glucose-6-phosphate  (cytosol)